One subsystem of 1535.0 (lanl/friendlyNets), a genome-scale metabolic model of [Clostridium] leptum: 3 reactions.
The model file names no subsystems; reactions are grouped by the subsystem or pathway that their identifiers have in BiGG, VMH, KEGG or MetaCyc, so a group may be only a fragment of its pathway.

1. RXN-8629, EC 1.8.1.4
   DIHYDROLIPOYL-GCVH + NAD → PROTEIN-LIPOYLLYSINE + NADH + H+  (cytosol)

2. glycine:H-protein-lipoyllysine oxidoreductase (decarboxylating, acceptor-amino-methylating), EC 1.4.4.2
   Glycine + H+ + PROTEIN-LIPOYLLYSINE → CO2 + AMINOMETHYLDIHYDROLIPOYL-GCVH  (cytosol)

3. [protein]-8-S-aminomethyldihydrolipoyllysine:tetrahydrofolate aminomethyltransferase (ammonia-forming), EC 2.1.2.10
   AMINOMETHYLDIHYDROLIPOYL-GCVH + Tetrahydrofolate → NH3 + 5-10-Methylenetetrahydrofolate + DIHYDROLIPOYL-GCVH  (cytosol)

Subsystem: glycine biosynthesis II